Ether lipid metabolism in Escherichia coli O104:H4 (strain 2011C-3493)
Subsystem of Path2Models BMID000000142093, a genome-scale metabolic model of Escherichia coli O104:H4 (strain 2011C-3493). It holds 4 reactions and 1 gene.
The model assigns no subsystems; reactions are grouped by the KEGG pathway of their KEGG reaction, so a group may be only a fragment of its pathway. Arrows are two-way because the pipeline did not curate directions.

1. Plasmanylcholine 2-acylhydrolase (MNXR47457_i), EC 3.1.1.4
   1-alkyl-sn-glycero-3-phosphocholine + fatty acid anion ⇌ 2-acyl-1-alkyl-sn-glycero-3-phosphocholine + H2O  (intracellular)
   Genes: O3K_24750

2. Acyl-CoA:1-alkyl-sn-glycero-3-phosphocholine O-acyltransferase (MNXR7814_i), EC 2.3.1.23, 2.3.1.63
   1-alkyl-sn-glycero-3-phosphocholine + acyl-CoA ⇌ CoA + 2-acyl-1-alkyl-sn-glycero-3-phosphocholine  (intracellular)
   Genes: O3K_24750

3. Plasmenylethanolamine 2-acylhydrolase (MNXR36416_i), EC 3.1.1.4
   1-(alk-1-enyl)-sn-glycero-3-phosphoethanolamine + fatty acid anion ⇌ 1-(alk-1-enyl)-2-acyl-sn-glycero-3-phosphoethanolamine + H2O  (intracellular)
   Genes: O3K_24750

4. Acyl-CoA:1-alkenylglycerophosphoethanolamine O-acyltransferase (MNXR26371_i), EC 2.3.1.121
   CoA + 1-(alk-1-enyl)-2-acyl-sn-glycero-3-phosphoethanolamine ⇌ acyl-CoA + 1-(alk-1-enyl)-sn-glycero-3-phosphoethanolamine  (intracellular)
   Genes: O3K_24750